One subsystem of iJO1366_updated_v1 (auz107/DS_Lab), a genome-scale metabolic model of Escherichia coli str. K-12 substr. MG1655: 332 reactions and 248 genes (part 2 of 2).

174. hydrogen transport diffusion (periplasm)
   H2 [periplasm] <=> H2 [cytoplasm]
   Genes: none (spontaneous)

175. 3-hydroxycinnamic acid transport via proton symport, reversible (periplasm)
   3-hydroxycinnamic acid [periplasm] + H+ [periplasm] <=> 3-hydroxycinnamic acid [cytoplasm] + H+ [cytoplasm]
   Genes: mhpT [b0353]

176. hexanoate transport via proton symport, reversible (periplasm)
   H+ [periplasm] + Hexanoate (n-C6:0) [periplasm] <=> H+ [cytoplasm] + Hexanoate (n-C6:0) [cytoplasm]
   Genes: atoE [b2223]

177. L-histidine transport via ABC system (periplasm), EC 3.6.3.21
   ATP [cytoplasm] + H2O [cytoplasm] + L-Histidine [periplasm] => ADP [cytoplasm] + H+ [cytoplasm] + L-Histidine [cytoplasm] + Phosphate [cytoplasm]
   Genes: hisJ [b2309] and hisM [b2307] and hisP [b2306] and hisQ [b2308]

178. L-histidine reversible transport via proton symport (periplasm)
   H+ [periplasm] + L-Histidine [periplasm] <=> H+ [cytoplasm] + L-Histidine [cytoplasm]
   Genes: aroP [b0112]

179. L-homoserineserine efflux via proton symport
   L-Homoserine [cytoplasm] + H+ [periplasm] => H+ [cytoplasm] + L-Homoserine [periplasm]
   Genes: rhtA [b0813] or rhtB [b3824]

180. 3-(3-hydroxyphenyl)propionate transport via proton symport, reversible (periplasm)
   3-(3-hydroxy-phenyl)propionate [periplasm] + H+ [periplasm] <=> 3-(3-hydroxy-phenyl)propionate [cytoplasm] + H+ [cytoplasm]
   Genes: mhpT [b0353]

181. Hypoxanthine transport (periplasm)
   Hypoxanthine [periplasm] <=> Hypoxanthine [cytoplasm]

182. L-idonate transport via proton symport, reversible (periplasm), EC 3.6.3
   H+ [periplasm] + L-Idonate [periplasm] <=> H+ [cytoplasm] + L-Idonate [cytoplasm]
   Genes: idnT [b4265]

183. L-isoleucine transport via ABC system (periplasm)
   ATP [cytoplasm] + H2O [cytoplasm] + L-Isoleucine [periplasm] => ADP [cytoplasm] + H+ [cytoplasm] + L-Isoleucine [cytoplasm] + Phosphate [cytoplasm]
   Genes: livF [b3454] and livG [b3455] and livH [b3457] and livJ [b3460] and livM [b3456]

184. L-isoleucine reversible transport via proton symport (periplasm)
   H+ [periplasm] + L-Isoleucine [periplasm] <=> H+ [cytoplasm] + L-Isoleucine [cytoplasm]
   Genes: brnQ [b0401]

185. Na+/myo-inositol symporter (periplasm)
   myo-Inositol [periplasm] + Sodium [periplasm] => myo-Inositol [cytoplasm] + Sodium [cytoplasm]
   Genes: yidK [b3679]

186. inosine transport in via proton symport (periplasm)
   H+ [periplasm] + Inosine [periplasm] => H+ [cytoplasm] + Inosine [cytoplasm]
   Genes: nupG [b2964]

187. inosine transport in via proton symport, reversible (periplasm)
   H+ [periplasm] + Inosine [periplasm] <=> H+ [cytoplasm] + Inosine [cytoplasm]
   Genes: xapB [b2406]

188. isethionate transport via ABC system (periplasm)
   ATP [cytoplasm] + H2O [cytoplasm] + Isethionic acid [periplasm] => ADP [cytoplasm] + H+ [cytoplasm] + Isethionic acid [cytoplasm] + Phosphate [cytoplasm]
   Genes: (tauA [b0365] and tauB [b0366] and tauC [b0367]) or (ssuA [b0936] and ssuB [b0933] and ssuC [b0934])

189. KDO(2)-lipid IV A transport via ABC system (periplasm)
   ATP [cytoplasm] + H2O [cytoplasm] + KDO(2)-lipid IV(A) [cytoplasm] => ADP [cytoplasm] + H+ [cytoplasm] + Phosphate [cytoplasm] + KDO(2)-lipid IV(A) [periplasm]
   Genes: msbA [b0914]

190. L-lactate reversible transport via proton symport (periplasm)
   H+ [periplasm] + L-Lactate [periplasm] <=> H+ [cytoplasm] + L-Lactate [cytoplasm]
   Genes: lldP [b3603] or glcA [b2975]

191. L-alanyl-D-glutamate transport in via proton symport (periplasm)
   L-alanine-D-glutamate [periplasm] + H+ [periplasm] => L-alanine-D-glutamate [cytoplasm] + H+ [cytoplasm]
   Genes: dtpA [b1634] or dtpB [b3496] or dtpC [b4130] or dtpD [b0709]

192. L-alanyl-L-glutamate transport in via proton symport (periplasm)
   L-alanine-L-glutamate [periplasm] + H+ [periplasm] => L-alanine-L-glutamate [cytoplasm] + H+ [cytoplasm]
   Genes: dtpA [b1634] or dtpB [b3496] or dtpC [b4130] or dtpD [b0709]

193. L-leucine transport via ABC system (periplasm)
   ATP [cytoplasm] + H2O [cytoplasm] + L-Leucine [periplasm] => ADP [cytoplasm] + H+ [cytoplasm] + L-Leucine [cytoplasm] + Phosphate [cytoplasm]
   Genes: (livF [b3454] and livG [b3455] and livH [b3457] and livJ [b3460] and livM [b3456]) or (livF [b3454] and livG [b3455] and livH [b3457] and livK [b3458] and livM [b3456])

194. L-leucine reversible transport via proton symport (periplasm)
   H+ [periplasm] + L-Leucine [periplasm] <=> H+ [cytoplasm] + L-Leucine [cytoplasm]
   Genes: brnQ [b0401]

195. Lipoate transport via proton symport (periplasm)
   H+ [periplasm] + Lipoate [periplasm] => H+ [cytoplasm] + Lipoate [cytoplasm]

196. L-Lyxose transport via proton symport (periplasm)
   H+ [periplasm] + L-Lyxose [periplasm] => H+ [cytoplasm] + L-Lyxose [cytoplasm]
   Genes: rhaT [b3907]

197. D-Malate transport via proton symport (2 H) (periplasm)
   2 H+ [periplasm] + D-Malate [periplasm] => 2 H+ [cytoplasm] + D-Malate [cytoplasm]
   Genes: dctA [b3528]

198. maltohexaose transport via ABC system (periplasm)
   ATP [cytoplasm] + H2O [cytoplasm] + Maltohexaose [periplasm] => ADP [cytoplasm] + H+ [cytoplasm] + Maltohexaose [cytoplasm] + Phosphate [cytoplasm]
   Genes: malE [b4034] and malF [b4033] and malG [b4032] and malK [b4035]

199. maltopentaose transport via ABC system (periplasm)
   ATP [cytoplasm] + H2O [cytoplasm] + Maltopentaose [periplasm] => ADP [cytoplasm] + H+ [cytoplasm] + Maltopentaose [cytoplasm] + Phosphate [cytoplasm]
   Genes: malE [b4034] and malF [b4033] and malG [b4032] and malK [b4035]

200. Maltotriose transport via ABC system (periplasm), EC 3.6.3
   ATP [cytoplasm] + H2O [cytoplasm] + Maltotriose [periplasm] => ADP [cytoplasm] + H+ [cytoplasm] + Maltotriose [cytoplasm] + Phosphate [cytoplasm]
   Genes: malE [b4034] and malF [b4033] and malG [b4032] and malK [b4035]

201. maltotetraose transport via ABC system (periplasm), EC 3.6.3
   ATP [cytoplasm] + H2O [cytoplasm] + Maltotetraose [periplasm] => ADP [cytoplasm] + H+ [cytoplasm] + Maltotetraose [cytoplasm] + Phosphate [cytoplasm]
   Genes: malE [b4034] and malF [b4033] and malG [b4032] and malK [b4035]

202. maltose transport via ABC system (periplasm), EC 3.6.3.19
   ATP [cytoplasm] + H2O [cytoplasm] + Maltose [periplasm] => ADP [cytoplasm] + H+ [cytoplasm] + Maltose [cytoplasm] + Phosphate [cytoplasm]
   Genes: malE [b4034] and malF [b4033] and malG [b4032] and malK [b4035]

203. maltose transport via PEP:Pyr PTS (periplasm)
   Phosphoenolpyruvate [cytoplasm] + Maltose [periplasm] => Maltose 6'-phosphate [cytoplasm] + Pyruvate [cytoplasm]
   Genes: crr [b2417] and malX [b1621] and ptsH [b2415] and ptsI [b2416]

204. Mannose-6-phosphate transport via phosphate antiport (periplasm)
   2 Phosphate [cytoplasm] + D-Mannose 6-phosphate [periplasm] => D-Mannose 6-phosphate [cytoplasm] + 2 Phosphate [periplasm]
   Genes: uhpT [b3666]

205. 2-O-alpha-mannosyl-D-glycerate transport via PEP:Pyr PTS (periplasm)
   Phosphoenolpyruvate [cytoplasm] + 2(alpha-D-Mannosyl)-D-glycerate [periplasm] => 2(alpha-D-Mannosyl-6-phosphate)-D-glycerate [cytoplasm] + Pyruvate [cytoplasm]
   Genes: mngA [b0731] and ptsH [b2415] and ptsI [b2416]

206. D-mannose transport via PEP:Pyr PTS (periplasm)
   Phosphoenolpyruvate [cytoplasm] + D-Mannose [periplasm] => D-Mannose 6-phosphate [cytoplasm] + Pyruvate [cytoplasm]
   Genes: manX [b1817] and manY [b1818] and manZ [b1819] and ptsH [b2415] and ptsI [b2416]

207. Methanol reversible transport via diffusion (periplasm)
   Methanol [periplasm] <=> Methanol [cytoplasm]
   Genes: none (spontaneous)

208. D-methionine transport via ABC system (periplasm)
   ATP [cytoplasm] + H2O [cytoplasm] + D-Methionine [periplasm] => ADP [cytoplasm] + H+ [cytoplasm] + D-Methionine [cytoplasm] + Phosphate [cytoplasm]
   Genes: metI [b0198] and metN [b0199] and metQ [b0197]

209. L-methionine S-oxide transport via ABC system (periplasm)
   ATP [cytoplasm] + H2O [cytoplasm] + L-Methionine Sulfoxide [periplasm] => ADP [cytoplasm] + H+ [cytoplasm] + L-Methionine Sulfoxide [cytoplasm] + Phosphate [cytoplasm]

210. L-methionine R-oxide transport via ABC system (periplasm)
   ATP [cytoplasm] + H2O [cytoplasm] + L-methionine-R-sulfoxide [periplasm] => ADP [cytoplasm] + H+ [cytoplasm] + L-methionine-R-sulfoxide [cytoplasm] + Phosphate [cytoplasm]

211. L-methionine transport via ABC system (periplasm)
   ATP [cytoplasm] + H2O [cytoplasm] + L-Methionine [periplasm] => ADP [cytoplasm] + H+ [cytoplasm] + L-Methionine [cytoplasm] + Phosphate [cytoplasm]
   Genes: metI [b0198] and metN [b0199] and metQ [b0197]

212. S-methylmethionine permease (periplasm)
   H+ [periplasm] + S-Methyl-L-methionine [periplasm] => H+ [cytoplasm] + S-Methyl-L-methionine [cytoplasm]
   Genes: mmuP [b0260]

213. mannitol transport via PEP:Pyr PTS (periplasm)
   Phosphoenolpyruvate [cytoplasm] + D-Mannitol [periplasm] => D-Mannitol 1-phosphate [cytoplasm] + Pyruvate [cytoplasm]
   Genes: mtlA [b3599] and ptsH [b2415] and ptsI [b2416]

214. manganese (Mn+2) transport in via proton symport (periplasm)
   H+ [periplasm] + Mn2+ [periplasm] => H+ [cytoplasm] + Mn2+ [cytoplasm]
   Genes: mntH [b2392]

215. methanesulfonate transport via ABC system (periplasm)
   ATP [cytoplasm] + H2O [cytoplasm] + methanesulfonate [periplasm] => ADP [cytoplasm] + H+ [cytoplasm] + methanesulfonate [cytoplasm] + Phosphate [cytoplasm]
   Genes: ssuA [b0936] and ssuB [b0933] and ssuC [b0934]

216. Nicotinic acid uptake (periplasm)
   Nicotinate [periplasm] => Nicotinate [cytoplasm]

217. NMN permease (periplasm)
   NMN [periplasm] => NMN [cytoplasm]
   Genes: pnuC [b0751]

218. NMN transport via NMN glycohydrolase (periplasm), EC 3.2.2.14
   H2O [cytoplasm] + NMN [periplasm] => H+ [cytoplasm] + Nicotinamide [cytoplasm] + alpha-D-Ribose 5-phosphate [cytoplasm]

219. Orotate transport via proton symport (2 H) (periplasm)
   2 H+ [periplasm] + Orotate [periplasm] => 2 H+ [cytoplasm] + Orotate [cytoplasm]
   Genes: dctA [b3528]

220. phosphatidate transport via ABC system (n-C12:0, periplasm)
   ATP [cytoplasm] + H2O [cytoplasm] + 1,2-didodecanoyl-sn-glycerol 3-phosphate [cytoplasm] => ADP [cytoplasm] + H+ [cytoplasm] + Phosphate [cytoplasm] + 1,2-didodecanoyl-sn-glycerol 3-phosphate [periplasm]
   Genes: msbA [b0914]

221. phosphatidate transport via ABC system (n-C14:0, periplasm)
   ATP [cytoplasm] + H2O [cytoplasm] + 1,2-ditetradecanoyl-sn-glycerol 3-phosphate [cytoplasm] => ADP [cytoplasm] + H+ [cytoplasm] + Phosphate [cytoplasm] + 1,2-ditetradecanoyl-sn-glycerol 3-phosphate [periplasm]
   Genes: msbA [b0914]

222. phosphatidate transport via ABC system (n-C14:1, periplasm)
   ATP [cytoplasm] + H2O [cytoplasm] + 1,2-ditetradec-7-enoyl-sn-glycerol 3-phosphate [cytoplasm] => ADP [cytoplasm] + H+ [cytoplasm] + Phosphate [cytoplasm] + 1,2-ditetradec-7-enoyl-sn-glycerol 3-phosphate [periplasm]
   Genes: msbA [b0914]

223. phosphatidate transport via ABC system (n-C16:0, periplasm)
   ATP [cytoplasm] + H2O [cytoplasm] + 1,2-dihexadecanoyl-sn-glycerol 3-phosphate [cytoplasm] => ADP [cytoplasm] + H+ [cytoplasm] + Phosphate [cytoplasm] + 1,2-dihexadecanoyl-sn-glycerol 3-phosphate [periplasm]
   Genes: msbA [b0914]

224. phosphatidate transport via ABC system (n-C16:1, periplasm)
   ATP [cytoplasm] + H2O [cytoplasm] + 1,2-dihexadec-9-enoyl-sn-glycerol 3-phosphate [cytoplasm] => ADP [cytoplasm] + H+ [cytoplasm] + Phosphate [cytoplasm] + 1,2-dihexadec-9-enoyl-sn-glycerol 3-phosphate [periplasm]
   Genes: msbA [b0914]

225. phosphatidate transport via ABC system (n-C18:0, periplasm)
   ATP [cytoplasm] + H2O [cytoplasm] + 1,2-dioctadecanoyl-sn-glycerol 3-phosphate [cytoplasm] => ADP [cytoplasm] + H+ [cytoplasm] + Phosphate [cytoplasm] + 1,2-dioctadecanoyl-sn-glycerol 3-phosphate [periplasm]
   Genes: msbA [b0914]

226. phosphatidate transport via ABC system (n-C18:1, periplasm)
   ATP [cytoplasm] + H2O [cytoplasm] + 1,2-dioctadec-11-enoyl-sn-glycerol 3-phosphate [cytoplasm] => ADP [cytoplasm] + H+ [cytoplasm] + Phosphate [cytoplasm] + 1,2-dioctadec-11-enoyl-sn-glycerol 3-phosphate [periplasm]
   Genes: msbA [b0914]

227. phenylacetaldehyde reversible transport via proton symport (periplasm)
   H+ [periplasm] + Phenylacetaldehyde [periplasm] <=> H+ [cytoplasm] + Phenylacetaldehyde [cytoplasm]

228. phosphatidylethanolamine transport via ABC system (n-C12:0, periplasm)
   ATP [cytoplasm] + H2O [cytoplasm] + phosphatidylethanolamine (didodecanoyl, n-C12:0) [cytoplasm] => ADP [cytoplasm] + H+ [cytoplasm] + Phosphate [cytoplasm] + phosphatidylethanolamine (didodecanoyl, n-C12:0) [periplasm]
   Genes: msbA [b0914]

229. phosphatidylethanolamine transport via ABC system (n-C14:0, periplasm)
   ATP [cytoplasm] + H2O [cytoplasm] + phosphatidylethanolamine (ditetradecanoyl, n-C14:0) [cytoplasm] => ADP [cytoplasm] + H+ [cytoplasm] + Phosphate [cytoplasm] + phosphatidylethanolamine (ditetradecanoyl, n-C14:0) [periplasm]
   Genes: msbA [b0914]

230. phosphatidylethanolamine transport via ABC system (n-C14:1, periplasm)
   ATP [cytoplasm] + H2O [cytoplasm] + phosphatidylethanolamine (ditetradec-7-enoyl, n-C14:1) [cytoplasm] => ADP [cytoplasm] + H+ [cytoplasm] + Phosphate [cytoplasm] + phosphatidylethanolamine (ditetradec-7-enoyl, n-C14:1) [periplasm]
   Genes: msbA [b0914]

231. phosphatidylethanolamine transport via ABC system (n-C16:0, periplasm)
   ATP [cytoplasm] + H2O [cytoplasm] + phosphatidylethanolamine (dihexadecanoyl, n-C16:0) [cytoplasm] => ADP [cytoplasm] + H+ [cytoplasm] + Phosphate [cytoplasm] + phosphatidylethanolamine (dihexadecanoyl, n-C16:0) [periplasm]
   Genes: msbA [b0914]

232. phosphatidylethanolamine transport via ABC system (n-C16:1, periplasm)
   ATP [cytoplasm] + H2O [cytoplasm] + phosphatidylethanolamine (dihexadec-9enoyl, n-C16:1) [cytoplasm] => ADP [cytoplasm] + H+ [cytoplasm] + Phosphate [cytoplasm] + phosphatidylethanolamine (dihexadec-9enoyl, n-C16:1) [periplasm]
   Genes: msbA [b0914]

233. phosphatidylethanolamine transport via ABC system (n-C18:0, periplasm)
   ATP [cytoplasm] + H2O [cytoplasm] + phosphatidylethanolamine (dioctadecanoyl, n-C18:0) [cytoplasm] => ADP [cytoplasm] + H+ [cytoplasm] + Phosphate [cytoplasm] + phosphatidylethanolamine (dioctadecanoyl, n-C18:0) [periplasm]
   Genes: msbA [b0914]

234. phosphatidylethanolamine transport via ABC system (n-C18:1, periplasm)
   ATP [cytoplasm] + H2O [cytoplasm] + phosphatidylethanolamine (dioctadec-11-enoyl, n-C18:1) [cytoplasm] => ADP [cytoplasm] + H+ [cytoplasm] + Phosphate [cytoplasm] + phosphatidylethanolamine (dioctadec-11-enoyl, n-C18:1) [periplasm]
   Genes: msbA [b0914]

235. phosphatidylglycerol transport via ABC system (n-C12:0, periplasm)
   ATP [cytoplasm] + H2O [cytoplasm] + Phosphatidylglycerol (didodecanoyl, n-C12:0) [cytoplasm] => ADP [cytoplasm] + H+ [cytoplasm] + Phosphate [cytoplasm] + Phosphatidylglycerol (didodecanoyl, n-C12:0) [periplasm]
   Genes: msbA [b0914]

236. phosphatidylglycerol transport via ABC system (n-C14:0, periplasm)
   ATP [cytoplasm] + H2O [cytoplasm] + Phosphatidylglycerol (ditetradecanoyl, n-C14:0) [cytoplasm] => ADP [cytoplasm] + H+ [cytoplasm] + Phosphate [cytoplasm] + Phosphatidylglycerol (ditetradecanoyl, n-C14:0) [periplasm]
   Genes: msbA [b0914]

237. phosphatidylglycerol transport via ABC system (n-C14:1, periplasm)
   ATP [cytoplasm] + H2O [cytoplasm] + Phosphatidylglycerol (ditetradec-7-enoyl, n-C14:1) [cytoplasm] => ADP [cytoplasm] + H+ [cytoplasm] + Phosphate [cytoplasm] + Phosphatidylglycerol (ditetradec-7-enoyl, n-C14:1) [periplasm]
   Genes: msbA [b0914]

238. phosphatidylglycerol transport via ABC system (n-C16:0, periplasm)
   ATP [cytoplasm] + H2O [cytoplasm] + Phosphatidylglycerol (dihexadecanoyl, n-C16:0) [cytoplasm] => ADP [cytoplasm] + H+ [cytoplasm] + Phosphate [cytoplasm] + Phosphatidylglycerol (dihexadecanoyl, n-C16:0) [periplasm]
   Genes: msbA [b0914]

239. phosphatidylglycerol transport via ABC system (n-C16:1, periplasm)
   ATP [cytoplasm] + H2O [cytoplasm] + Phosphatidylglycerol (dihexadec-9-enoyl, n-C16:1) [cytoplasm] => ADP [cytoplasm] + H+ [cytoplasm] + Phosphate [cytoplasm] + Phosphatidylglycerol (dihexadec-9-enoyl, n-C16:1) [periplasm]
   Genes: msbA [b0914]

240. phosphatidylglycerol transport via ABC system (n-C18:0, periplasm)
   ATP [cytoplasm] + H2O [cytoplasm] + Phosphatidylglycerol (dioctadecanoyl, n-C18:0) [cytoplasm] => ADP [cytoplasm] + H+ [cytoplasm] + Phosphate [cytoplasm] + Phosphatidylglycerol (dioctadecanoyl, n-C18:0) [periplasm]
   Genes: msbA [b0914]

241. phosphatidylglycerol transport via ABC system (n-C18:1, periplasm)
   ATP [cytoplasm] + H2O [cytoplasm] + Phosphatidylglycerol (dioctadec-11-enoyl, n-C18:1) [cytoplasm] => ADP [cytoplasm] + H+ [cytoplasm] + Phosphate [cytoplasm] + Phosphatidylglycerol (dioctadec-11-enoyl, n-C18:1) [periplasm]
   Genes: msbA [b0914]

242. phosphatidylglycerophosphate transport via ABC system (n-C12:0, periplasm)
   ATP [cytoplasm] + H2O [cytoplasm] + Phosphatidylglycerophosphate (didodecanoyl, n-C12:0) [cytoplasm] => ADP [cytoplasm] + H+ [cytoplasm] + Phosphate [cytoplasm] + Phosphatidylglycerophosphate (didodecanoyl, n-C12:0) [periplasm]
   Genes: msbA [b0914]

243. phosphatidylglycerophosphate transport via ABC system (n-C14:0, periplasm)
   ATP [cytoplasm] + H2O [cytoplasm] + Phosphatidylglycerophosphate (ditetradecanoyl, n-C14:0) [cytoplasm] => ADP [cytoplasm] + H+ [cytoplasm] + Phosphate [cytoplasm] + Phosphatidylglycerophosphate (ditetradecanoyl, n-C14:0) [periplasm]
   Genes: msbA [b0914]

244. phosphatidylglycerophosphate transport via ABC system (n-C14:1, periplasm)
   ATP [cytoplasm] + H2O [cytoplasm] + Phosphatidylglycerophosphate (ditetradec-7-enoyl, n-C14:1) [cytoplasm] => ADP [cytoplasm] + H+ [cytoplasm] + Phosphate [cytoplasm] + Phosphatidylglycerophosphate (ditetradec-7-enoyl, n-C14:1) [periplasm]
   Genes: msbA [b0914]

245. phosphatidylglycerophosphate transport via ABC system (n-C16:0, periplasm)
   ATP [cytoplasm] + H2O [cytoplasm] + Phosphatidylglycerophosphate (dihexadecanoyl, n-C16:0) [cytoplasm] => ADP [cytoplasm] + H+ [cytoplasm] + Phosphate [cytoplasm] + Phosphatidylglycerophosphate (dihexadecanoyl, n-C16:0) [periplasm]
   Genes: msbA [b0914]

246. phosphatidylglycerophosphate transport via ABC system (n-C16:1, periplasm)
   ATP [cytoplasm] + H2O [cytoplasm] + Phosphatidylglycerophosphate (dihexadec-9-enoyl, n-C16:1) [cytoplasm] => ADP [cytoplasm] + H+ [cytoplasm] + Phosphate [cytoplasm] + Phosphatidylglycerophosphate (dihexadec-9-enoyl, n-C16:1) [periplasm]
   Genes: msbA [b0914]

247. phosphatidylglycerophosphate transport via ABC system (n-C18:0, periplasm)
   ATP [cytoplasm] + H2O [cytoplasm] + Phosphatidylglycerophosphate (dioctadecanoyl, n-C18:0) [cytoplasm] => ADP [cytoplasm] + H+ [cytoplasm] + Phosphate [cytoplasm] + Phosphatidylglycerophosphate (dioctadecanoyl, n-C18:0) [periplasm]
   Genes: msbA [b0914]

248. phosphatidylglycerophosphate transport via ABC system (n-C18:1, periplasm)
   ATP [cytoplasm] + H2O [cytoplasm] + Phosphatidylglycerophosphate (dioctadec-11-enoyl, n-C18:1) [cytoplasm] => ADP [cytoplasm] + H+ [cytoplasm] + Phosphate [cytoplasm] + Phosphatidylglycerophosphate (dioctadec-11-enoyl, n-C18:1) [periplasm]
   Genes: msbA [b0914]

249. protoheme transport via ABC system (periplasm), EC 3.6.3.41
   ATP [cytoplasm] + H2O [cytoplasm] + Protoheme [cytoplasm] => ADP [cytoplasm] + H+ [cytoplasm] + Phosphate [cytoplasm] + Protoheme [periplasm]
   Genes: ccmA [b2201] and ccmB [b2200] and ccmC [b2199] and ccmD [b2198] and ccmE [b2197]

250. L-phenylalanine reversible transport via proton symport (periplasm)
   H+ [periplasm] + L-Phenylalanine [periplasm] <=> H+ [cytoplasm] + L-Phenylalanine [cytoplasm]
   Genes: yddG [b1473] or aroP [b0112] or pheP [b0576]

251. Pantothenate sodium symporter (periplasm)
   Sodium [periplasm] + (R)-Pantothenate [periplasm] => Sodium [cytoplasm] + (R)-Pantothenate [cytoplasm]
   Genes: panF [b3258]

252. propanal transport via channel (periplasm)
   Propanal [cytoplasm] <=> Propanal [periplasm]

253. Na+/Propionate symporter (periplasm)
   Sodium [periplasm] + Propionate (n-C3:0) [periplasm] => Sodium [cytoplasm] + Propionate (n-C3:0) [cytoplasm]
   Genes: putP [b1015]

254. 3-phenylpropionate transport via proton symport, reversible (periplasm)
   H+ [periplasm] + Phenylpropanoate [periplasm] <=> H+ [cytoplasm] + Phenylpropanoate [cytoplasm]
   Genes: hcaT [b2536]

255. L-Prolinylglycine (Pro-Gly) transport via ABC system (periplasm)
   ATP [cytoplasm] + H2O [cytoplasm] + L-Prolinylglycine [periplasm] => ADP [cytoplasm] + H+ [cytoplasm] + Phosphate [cytoplasm] + L-Prolinylglycine [cytoplasm]
   Genes: dppA [b3544] and dppB [b3543] and dppC [b3542] and dppD [b3541] and dppF [b3540]

256. L-proline transport via ABC system (periplasm)
   ATP [cytoplasm] + H2O [cytoplasm] + L-Proline [periplasm] => ADP [cytoplasm] + H+ [cytoplasm] + Phosphate [cytoplasm] + L-Proline [cytoplasm]
   Genes: proV [b2677] and proW [b2678] and proX [b2679]

257. L-proline reversible transport via proton symport (periplasm)
   H+ [periplasm] + L-Proline [periplasm] <=> H+ [cytoplasm] + L-Proline [cytoplasm]
   Genes: proP [b4111]

258. Na+/Proline-L symporter (periplasm)
   Sodium [periplasm] + L-Proline [periplasm] => Sodium [cytoplasm] + L-Proline [cytoplasm]
   Genes: putP [b1015]

259. psicoselysine transport via proton symport (periplasm)
   H+ [periplasm] + psicoselysine [periplasm] => H+ [cytoplasm] + psicoselysine [cytoplasm]
   Genes: frlA [b3370]

260. putrescine transport via ABC system (periplasm), EC 3.6.3.31
   ATP [cytoplasm] + H2O [cytoplasm] + Putrescine [periplasm] => ADP [cytoplasm] + H+ [cytoplasm] + Phosphate [cytoplasm] + Putrescine [cytoplasm]
   Genes: (potF [b0854] and potG [b0855] and potH [b0856] and potI [b0857]) or (potA [b1126] and potB [b1125] and potC [b1124] and potD [b1123]) or (ydcS [b1440] and ydcT [b1441] and ydcU [b1442] and ydcV [b1443])

261. putrescine/ornithine antiporter (periplasm)
   Ornithine [cytoplasm] + Putrescine [periplasm] <=> Putrescine [cytoplasm] + Ornithine [periplasm]
   Genes: potE [b0692]

262. arginine/ornithine antiporter (periplasm)
   Ornithine [cytoplasm] + L-Arginine [periplasm] <=> L-Arginine [cytoplasm] + Ornithine [periplasm]
   Genes: ydgI [b1605]

263. Arginine/agmatine antiport (periplasm)
   Agmatine [cytoplasm] + L-Arginine [periplasm] <=> L-Arginine [cytoplasm] + Agmatine [periplasm]
   Genes: adiC [b4115]

264. L-arginine transport out via proton antiport (cytoplasm to periplasm)
   L-Arginine [cytoplasm] + H+ [periplasm] => H+ [cytoplasm] + L-Arginine [periplasm]
   Genes: argO [b2923]

265. L-arginine transport via ABC system (periplasm), EC 3.6.3.21
   ATP [cytoplasm] + H2O [cytoplasm] + L-Arginine [periplasm] => ADP [cytoplasm] + L-Arginine [cytoplasm] + H+ [cytoplasm] + Phosphate [cytoplasm]
   Genes: (argT [b2310] and hisM [b2307] and hisP [b2306] and hisQ [b2308]) or (artI [b0863] and artJ [b0860] and artM [b0861] and artP [b0864] and artQ [b0862])

266. ornithine transport via ABC system (periplasm), EC 3.6.3.21
   ATP [cytoplasm] + H2O [cytoplasm] + Ornithine [periplasm] => ADP [cytoplasm] + H+ [cytoplasm] + Ornithine [cytoplasm] + Phosphate [cytoplasm]
   Genes: argT [b2310] and hisM [b2307] and hisP [b2306] and hisQ [b2308]

267. putrescine transport in via proton symport
   H+ [periplasm] + Putrescine [periplasm] => H+ [cytoplasm] + Putrescine [cytoplasm]
   Genes: puuP [b1296] or potE [b0692]

268. pyridoxamine import
   Pyridoxamine [periplasm] => Pyridoxamine [cytoplasm]

269. pyridoxine import
   Pyridoxine [periplasm] => Pyridoxine [cytoplasm]

270. pyridoxal import
   Pyridoxal [periplasm] => Pyridoxal [cytoplasm]

271. Quinate transport (periplasm)
   Quinate [periplasm] <=> Quinate [cytoplasm]

272. D-ribose transport via ABC system (periplasm), EC 3.6.3.17
   ATP [cytoplasm] + H2O [cytoplasm] + D-Ribose [periplasm] => ADP [cytoplasm] + H+ [cytoplasm] + Phosphate [cytoplasm] + D-Ribose [cytoplasm]
   Genes: (yjfF [b4231] and ytfQ [b4227] and ytfR [b4485] and ytfT [b4230]) or (rbsA [b3749] and rbsB [b3751] and rbsC [b3750] and rbsD [b3748]) or (alsA [b4087] and alsB [b4088] and alsC [b4086])

273. L-rhamnose transport via proton symport (periplasm)
   H+ [periplasm] + L-Rhamnose [periplasm] => H+ [cytoplasm] + L-Rhamnose [cytoplasm]
   Genes: rhaT [b3907]

274. D-sorbitol transport via PEP:Pyr PTS (periplasm)
   Phosphoenolpyruvate [cytoplasm] + D-Sorbitol [periplasm] => Pyruvate [cytoplasm] + D-Sorbitol 6-phosphate [cytoplasm]
   Genes: ptsH [b2415] and ptsI [b2416] and srlA [b2702] and srlB [b2704] and srlE [b2703]

275. L-serine reversible transport via proton symport (periplasm)
   H+ [periplasm] + L-Serine [periplasm] <=> H+ [cytoplasm] + L-Serine [cytoplasm]
   Genes: sdaC [b2796] or tdcC [b3116]

276. L-serine via sodium symport (periplasm)
   Sodium [periplasm] + L-Serine [periplasm] => Sodium [cytoplasm] + L-Serine [cytoplasm]
   Genes: sstT [b3089]

277. shikimate transport in via proton symport (periplasm)
   H+ [periplasm] + Shikimate [periplasm] => H+ [cytoplasm] + Shikimate [cytoplasm]
   Genes: shiA [b1981]

278. sucrose transport via PEP:Pyr  (periplasm)
   Phosphoenolpyruvate [cytoplasm] + Sucrose [periplasm] => Pyruvate [cytoplasm] + Sucrose 6-phosphate [cytoplasm]
   Genes: crr [b2417] and murP [b2429] and ptsH [b2415] and ptsI [b2416]

279. sulfoacetate transport via ABC system (periplasm)
   ATP [cytoplasm] + H2O [cytoplasm] + sulfoacetate [periplasm] => ADP [cytoplasm] + H+ [cytoplasm] + Phosphate [cytoplasm] + sulfoacetate [cytoplasm]
   Genes: ssuA [b0936] and ssuB [b0933] and ssuC [b0934]

280. D-tartrate transport via proton symport (3 H) (periplasm)
   3 H+ [periplasm] + D-tartrate [periplasm] => 3 H+ [cytoplasm] + D-tartrate [cytoplasm]
   Genes: dcuB [b4123]

281. taurine transport via ABC system (periplasm), EC 3.6.3.36
   ATP [cytoplasm] + H2O [cytoplasm] + Taurine [periplasm] => ADP [cytoplasm] + H+ [cytoplasm] + Phosphate [cytoplasm] + Taurine [cytoplasm]
   Genes: tauA [b0365] and tauB [b0366] and tauC [b0367]

282. thiol:disulfide reductase (DsbC)
   fused thiol:disulfide interchange protein (reduced) [cytoplasm] + protein disulfide isomerase II (oxidized) [periplasm] => fused thiol:disulfide interchange protein (oxidized) [cytoplasm] + protein disulfide isomerase II (reduced) [periplasm]
   Genes: dsbC [b2893] and dsbD [b4136]

283. thiol:disulfide reductase (DsbG)
   fused thiol:disulfide interchange protein (reduced) [cytoplasm] + periplasmic disulfide isomerase/thiol-disulphide oxidase (oxidized) [periplasm] => fused thiol:disulfide interchange protein (oxidized) [cytoplasm] + periplasmic disulfide isomerase/thiol-disulphide oxidase (reduced) [periplasm]
   Genes: dsbD [b4136] and dsbG [b0604]

284. thymidine transport in via proton symport (periplasm)
   H+ [periplasm] + Thymidine [periplasm] => H+ [cytoplasm] + Thymidine [cytoplasm]
   Genes: nupC [b2393] or nupG [b2964]

285. thymidine transport in via proton symport, reversible (periplasm)
   H+ [periplasm] + Thymidine [periplasm] <=> H+ [cytoplasm] + Thymidine [cytoplasm]
   Genes: xapB [b2406]

286. thiamine transport via ABC system (periplasm)
   ATP [cytoplasm] + H2O [cytoplasm] + Thiamin [periplasm] => ADP [cytoplasm] + H+ [cytoplasm] + Phosphate [cytoplasm] + Thiamin [cytoplasm]
   Genes: thiB [b0068] and thiP [b0067] and thiQ [b0066]

287. thymine transport out via proton antiport (periplasm)
   Thymine [cytoplasm] + H+ [periplasm] => H+ [cytoplasm] + Thymine [periplasm]

288. trehalose transport via PEP:Pyr PTS (periplasm), EC 2.7.1.69
   Phosphoenolpyruvate [cytoplasm] + Trehalose [periplasm] => Pyruvate [cytoplasm] + alpha,alpha'-Trehalose 6-phosphate [cytoplasm]
   Genes: crr [b2417] and ptsH [b2415] and ptsI [b2416] and treB [b4240]

289. L-tryptophan reversible transport via proton symport (periplasm)
   H+ [periplasm] + L-Tryptophan [periplasm] <=> H+ [cytoplasm] + L-Tryptophan [cytoplasm]
   Genes: mtr [b3161] or tnaB [b3709] or yddG [b1473] or aroP [b0112]

290. L-tyrosine reversible transport via proton symport (periplasm)
   H+ [periplasm] + L-Tyrosine [periplasm] <=> H+ [cytoplasm] + L-Tyrosine [cytoplasm]
   Genes: yddG [b1473] or tyrP [b1907] or aroP [b0112] or pheP [b0576]

291. uracil transport in via proton symport (periplasm)
   H+ [periplasm] + Uracil [periplasm] => H+ [cytoplasm] + Uracil [cytoplasm]
   Genes: uraA [b2497]

292. uracil transport in via proton symport, reversible (periplasm)
   H+ [periplasm] + Uracil [periplasm] <=> H+ [cytoplasm] + Uracil [cytoplasm]
   Genes: rutG [b1006]

293. Urea transport via facilitate diffusion (periplasm)
   Urea [periplasm] <=> Urea [cytoplasm]
   Genes: glpF [b3927]

294. uridine transport in via proton symport (periplasm)
   H+ [periplasm] + Uridine [periplasm] => H+ [cytoplasm] + Uridine [cytoplasm]
   Genes: nupC [b2393] or nupG [b2964]

295. uridine transport in via proton symport, reversible (periplasm)
   H+ [periplasm] + Uridine [periplasm] <=> H+ [cytoplasm] + Uridine [cytoplasm]
   Genes: xapB [b2406]

296. L-valine transport via ABC system (periplasm)
   ATP [cytoplasm] + H2O [cytoplasm] + L-Valine [periplasm] => ADP [cytoplasm] + H+ [cytoplasm] + Phosphate [cytoplasm] + L-Valine [cytoplasm]
   Genes: livF [b3454] and livG [b3455] and livH [b3457] and livJ [b3460] and livM [b3456]

297. L-valine reversible transport via proton symport (periplasm)
   H+ [periplasm] + L-Valine [periplasm] <=> H+ [cytoplasm] + L-Valine [cytoplasm]
   Genes: brnQ [b0401] or (ygaH [b2683] and ygaZ [b2682])

298. xanthine transport in via proton symport (periplasm)
   H+ [periplasm] + Xanthine [periplasm] => H+ [cytoplasm] + Xanthine [cytoplasm]
   Genes: xanP [b3654] or xanQ [b2882]

299. xanthine reversible transport (periplasm)
   Xanthine [periplasm] <=> Xanthine [cytoplasm]

300. Xanthosine transport via proton symport (periplasm)
   H+ [periplasm] + Xanthosine [periplasm] <=> H+ [cytoplasm] + Xanthosine [cytoplasm]
   Genes: xapB [b2406]

301. L-xylulose transport in via proton symport (periplasm)
   H+ [periplasm] + L-Xylulose [periplasm] => H+ [cytoplasm] + L-Xylulose [cytoplasm]
   Genes: yiaM [b3577] and yiaN [b3578] and yiaO [b3579]

302. D-xylose transport via ABC system (periplasm)
   ATP [cytoplasm] + H2O [cytoplasm] + D-Xylose [periplasm] => ADP [cytoplasm] + H+ [cytoplasm] + Phosphate [cytoplasm] + D-Xylose [cytoplasm]
   Genes: xylF [b3566] and xylG [b3567] and xylH [b3568]

303. D-xylose transport in via proton symport (periplasm)
   H+ [periplasm] + D-Xylose [periplasm] => H+ [cytoplasm] + D-Xylose [cytoplasm]
   Genes: xylE [b4031]

304. L-arabinose transport via ABC system (periplasm), EC 3.6.3.17
   ATP [cytoplasm] + H2O [cytoplasm] + L-Arabinose [periplasm] => ADP [cytoplasm] + L-Arabinose [cytoplasm] + H+ [cytoplasm] + Phosphate [cytoplasm]
   Genes: araF [b1901] and araG [b1900] and araH [b4460]

305. L-arabinose transport via proton symport (periplasm)
   L-Arabinose [periplasm] + H+ [periplasm] <=> L-Arabinose [cytoplasm] + H+ [cytoplasm]
   Genes: araE [b2841]

306. L-arabinose transport via proton antiport (periplasm)
   L-Arabinose [cytoplasm] + H+ [periplasm] => H+ [cytoplasm] + L-Arabinose [periplasm]
   Genes: ydeA [b1528]

307. Lysine/Cadaverine antiporter (periplasm)
   1,5-Diaminopentane [cytoplasm] + H+ [periplasm] + L-Lysine [periplasm] => H+ [cytoplasm] + L-Lysine [cytoplasm] + 1,5-Diaminopentane [periplasm]
   Genes: cadB [b4132]

308. L-lysine transport out via proton antiport (cytoplasm to periplasm)
   L-Lysine [cytoplasm] + H+ [periplasm] => H+ [cytoplasm] + L-Lysine [periplasm]
   Genes: argO [b2923]

309. L-lysine transport via ABC system (periplasm), EC 3.6.3.21
   ATP [cytoplasm] + H2O [cytoplasm] + L-Lysine [periplasm] => ADP [cytoplasm] + H+ [cytoplasm] + L-Lysine [cytoplasm] + Phosphate [cytoplasm]
   Genes: argT [b2310] and hisM [b2307] and hisP [b2306] and hisQ [b2308]

310. L-lysine transport in via proton symport (periplasm)
   H+ [periplasm] + L-Lysine [periplasm] => H+ [cytoplasm] + L-Lysine [cytoplasm]
   Genes: lysP [b2156]

311. D-carnitine transport via ABC system (periplasm)
   ATP [cytoplasm] + H2O [cytoplasm] + D-Carnitine [periplasm] => ADP [cytoplasm] + D-Carnitine [cytoplasm] + H+ [cytoplasm] + Phosphate [cytoplasm]
   Genes: proV [b2677] and proW [b2678] and proX [b2679]

312. D-carnitine outward transport (H+ antiport)
   D-Carnitine [periplasm] + H+ [periplasm] <=> D-Carnitine [cytoplasm] + H+ [cytoplasm]
   Genes: proP [b4111]

313. L-carnitine/D-carnitine antiporter (periplasm)
   D-Carnitine [cytoplasm] + L-Carnitine [periplasm] => L-Carnitine [cytoplasm] + D-Carnitine [periplasm]
   Genes: caiT [b0040]

314. L-cysteine export via ABC system (cytoplasm to periplasm), EC 3.6.3.21
   ATP [cytoplasm] + L-Cysteine [cytoplasm] + H2O [cytoplasm] => ADP [cytoplasm] + H+ [cytoplasm] + Phosphate [cytoplasm] + L-Cysteine [periplasm]
   Genes: cydC [b0886] and cydD [b0887]

315. L-cysteine uptake via ABC system (periplasm), EC 3.6.3.21
   ATP [cytoplasm] + H2O [cytoplasm] + L-Cysteine [periplasm] => ADP [cytoplasm] + L-Cysteine [cytoplasm] + H+ [cytoplasm] + Phosphate [cytoplasm]

316. L-cysteine export via facilitated transport
   L-Cysteine [cytoplasm] => L-Cysteine [periplasm]
   Genes: eamB [b2578] or eamA [b1533]

317. formate transport via proton symport (uptake only, periplasm)
   Formate [periplasm] + H+ [periplasm] => Formate [cytoplasm] + H+ [cytoplasm]
   Genes: focA [b0904] or focB [b2492]

318. formate transport via diffusion (cytoplasm to periplasm)
   Formate [cytoplasm] => Formate [periplasm]
   Genes: focA [b0904] or focB [b2492]

319. glutathione export via ABC system (cytoplasm to periplasm)
   ATP [cytoplasm] + Reduced glutathione [cytoplasm] + H2O [cytoplasm] => ADP [cytoplasm] + H+ [cytoplasm] + Phosphate [cytoplasm] + Reduced glutathione [periplasm]
   Genes: cydC [b0886] and cydD [b0887]

320. Reduced glutathione via ABC system (periplasm)
   ATP [cytoplasm] + H2O [cytoplasm] + Reduced glutathione [periplasm] => ADP [cytoplasm] + Reduced glutathione [cytoplasm] + H+ [cytoplasm] + Phosphate [cytoplasm]
   Genes: gsiA [b0829] and gsiB [b0830] and gsiC [b0831] and gsiD [b0832]

321. Indole transport via proton symport, irreversible (periplasm)
   H+ [cytoplasm] + Indole [cytoplasm] => H+ [periplasm] + Indole [periplasm]
   Genes: (acrE [b3265] and acrF [b3266]) and tolC [b3035]

322. Indole transport via proton symport, reversible (periplasm)
   H+ [periplasm] + Indole [periplasm] <=> H+ [cytoplasm] + Indole [cytoplasm]
   Genes: mtr [b3161]

323. Lactose transport via proton aniport (periplasm)
   Lactose [cytoplasm] + H+ [periplasm] => H+ [cytoplasm] + Lactose [periplasm]
   Genes: setB [b2170] or setA [b0070] or ydeA [b1528]

324. Lactose transport via proton symport (periplasm)
   H+ [periplasm] + Lactose [periplasm] <=> H+ [cytoplasm] + Lactose [cytoplasm]
   Genes: lacY [b0343]

325. melibiose transport in via symport (periplasm)
   H+ [periplasm] + Melibiose [periplasm] => H+ [cytoplasm] + Melibiose [cytoplasm]
   Genes: melB [b4120]

326. melibiose transport in via antiport (periplasm)
   Melibiose [cytoplasm] + H+ [periplasm] => H+ [cytoplasm] + Melibiose [periplasm]
   Genes: ydeA [b1528]

327. spermidine transport via ABC system (periplasm), EC 3.6.3.31
   ATP [cytoplasm] + H2O [cytoplasm] + Spermidine [periplasm] => ADP [cytoplasm] + H+ [cytoplasm] + Phosphate [cytoplasm] + Spermidine [cytoplasm]
   Genes: (potA [b1126] and potB [b1125] and potC [b1124] and potD [b1123]) or (ydcS [b1440] and ydcT [b1441] and ydcU [b1442] and ydcV [b1443])

328. spermidine transport out via proton antiport (periplasm)
   Spermidine [cytoplasm] + H+ [periplasm] => H+ [cytoplasm] + Spermidine [periplasm]
   Genes: mdtI [b1599] and mdtJ [b1600]

329. L-threonine transport via ABC system (periplasm)
   ATP [cytoplasm] + H2O [cytoplasm] + L-Threonine [periplasm] => ADP [cytoplasm] + H+ [cytoplasm] + Phosphate [cytoplasm] + L-Threonine [cytoplasm]
   Genes: livF [b3454] and livG [b3455] and livH [b3457] and livJ [b3460] and livM [b3456]

330. L-threonine efflux transport via proton antiport (periplasm)
   L-Threonine [cytoplasm] + H+ [periplasm] => H+ [cytoplasm] + L-Threonine [periplasm]
   Genes: rhtA [b0813] or rhtC [b3823]

331. L-threonine reversible transport via proton symport (periplasm)
   H+ [periplasm] + L-Threonine [periplasm] <=> H+ [cytoplasm] + L-Threonine [cytoplasm]
   Genes: tdcC [b3116]

332. L-threonine  via sodium symport (periplasm)
   Sodium [periplasm] + L-Threonine [periplasm] => Sodium [cytoplasm] + L-Threonine [cytoplasm]
   Genes: sstT [b3089]

Subsystem: Transport, Inner Membrane